A KEGG organism pathway
Organism: Bacillus thuringiensis serovar chinensis CT-43 (Prokaryotes > Bacteria > Bacilli > Bacillus)
Derived from the reference map by orthology, which does not show that the pathway is active here.

[Reaction sequence 1]
1. Acetyl-CoA + Oxaloacetate <=> Citrate. Citrate + CoA <=> Acetyl-CoA + H2O + Oxaloacetate (R00351, EC 2.3.3.1, 2.3.3.5). Catalysed by citrate synthase: mmgD (CT43_CH2248); 2-methylcitrate synthase: citZ (CT43_CH4614).
2. Citrate <=> Isocitrate. Citrate <=> cis-Aconitate + H2O (R01325, EC 4.2.1.3). Catalysed by aconitate hydratase A / 2-methylisocitrate dehydratase: acnA (CT43_CH3562). Then: Isocitrate <=> cis-Aconitate + H2O (R01900, EC 4.2.1.3). Catalysed by aconitate hydratase A / 2-methylisocitrate dehydratase: acnA. Alternatively: Citrate <=> Isocitrate (R01324, EC 4.2.1.3). Catalysed by aconitate hydratase A / 2-methylisocitrate dehydratase: acnA.
3. Isocitrate => 2-Oxoglutarate. Isocitrate + NADP+ <=> Oxalosuccinate + NADPH + H+ (R01899, EC 1.1.1.42). Catalysed by isocitrate dehydrogenase: citC (CT43_CH4613). Then: Oxalosuccinate <=> 2-Oxoglutarate + CO2 (R00268, EC 1.1.1.42). Catalysed by isocitrate dehydrogenase: citC. Alternatively: Isocitrate + NADP+ <=> 2-Oxoglutarate + CO2 + NADPH + H+ (R00267, EC 1.1.1.42). Catalysed by isocitrate dehydrogenase: citC.
4. 2-Oxoglutarate + Enzyme N6-(lipoyl)lysine => [Dihydrolipoyllysine-residue succinyltransferase] S-succinyldihydrolipoyllysine. 2-Oxoglutarate + Thiamin diphosphate <=> 3-Carboxy-1-hydroxypropyl-ThPP + CO2 (R00621, EC 1.2.4.2). Catalysed by 2-oxoglutarate dehydrogenase E1 component: sucA (CT43_CH1192). Then: 3-Carboxy-1-hydroxypropyl-ThPP + Enzyme N6-(lipoyl)lysine <=> [Dihydrolipoyllysine-residue succinyltransferase] S-succinyldihydrolipoyllysine + Thiamin diphosphate (R03316, EC 1.2.4.2). Catalysed by 2-oxoglutarate dehydrogenase E1 component: sucA. Alternatively: 2-Oxoglutarate + Enzyme N6-(lipoyl)lysine <=> [Dihydrolipoyllysine-residue succinyltransferase] S-succinyldihydrolipoyllysine + CO2 (R01700, EC 1.2.4.2). Catalysed by 2-oxoglutarate dehydrogenase E1 component: sucA.
5. [Dihydrolipoyllysine-residue succinyltransferase] S-succinyldihydrolipoyllysine <=> Succinyl-CoA + Enzyme N6-(dihydrolipoyl)lysine. Succinyl-CoA + Enzyme N6-(dihydrolipoyl)lysine <=> CoA + [Dihydrolipoyllysine-residue succinyltransferase] S-succinyldihydrolipoyllysine (R02570, EC 2.3.1.61). Catalysed by 2-oxoglutarate dehydrogenase E2 component (dihydrolipoamide succinyltransferase): odhB (CT43_CH1191).
6. Enzyme N6-(dihydrolipoyl)lysine <=> Enzyme N6-(lipoyl)lysine. Enzyme N6-(dihydrolipoyl)lysine + NAD+ <=> Enzyme N6-(lipoyl)lysine + NADH + H+ (R07618, EC 1.8.1.4). Catalysed by dihydrolipoyl dehydrogenase: acoL (CT43_CH2763), pdhD (CT43_CH3975), bfmbC (CT43_CH4176).
* Alternative to steps 4-5: 2-Oxoglutarate <=> Succinyl-CoA. 2 Reduced ferredoxin + Succinyl-CoA + CO2 + 2 H+ <=> 2 Oxidized ferredoxin + 2-Oxoglutarate + CoA (R01197, EC 1.2.7.11, 1.2.7.3). Catalysed by 2-oxoglutarate/2-oxoacid ferredoxin oxidoreductase subunit alpha: CT43_CH3717; 2-oxoglutarate/2-oxoacid ferredoxin oxidoreductase subunit beta: CT43_CH3716.
7. Succinyl-CoA <=> Succinate. ATP + Succinate + CoA <=> ADP + Orthophosphate + Succinyl-CoA (R00405, EC 6.2.1.5). Catalysed by succinyl-CoA synthetase alpha subunit: sucD (CT43_CH3835); succinyl-CoA synthetase beta subunit: sucC (CT43_CH3836). Alternatively: Succinyl-CoA + Acetate <=> Acetyl-CoA + Succinate (R10343, EC 2.8.3.18). Catalysed by succinyl-CoA:acetate CoA-transferase: CT43_CH1724.
8. Succinate <=> Fumarate. Quinone + Succinate <=> Hydroquinone + Fumarate (R02164, EC 1.3.5.1). Catalysed by succinate dehydrogenase flavoprotein subunit: sdhA (CT43_CH4536); succinate dehydrogenase iron-sulfur subunit: sdhB (CT43_CH4535); succinate dehydrogenase cytochrome b subunit: sdhC (CT43_CH4537).
9. Fumarate <=> (S)-Malate. (S)-Malate <=> Fumarate + H2O (R01082, EC 4.2.1.2). Catalysed by fumarate hydratase, class I: fumA (CT43_CH0410); fumarate hydratase, class II: fumC (CT43_CH1645).
10. (S)-Malate => Oxaloacetate. (S)-Malate + NAD+ <=> Oxaloacetate + NADH + H+ (R00342, EC 1.1.1.37). Catalysed by malate dehydrogenase: mdh (CT43_CH4612). Alternatively: (S)-Malate + Quinone <=> Oxaloacetate + Hydroquinone (R00361, EC 1.1.5.4). Catalysed by malate dehydrogenase (quinone): mqo (CT43_CH2960).

[Reaction sequence 2]
1. Pyruvate + Thiamin diphosphate => 2-(alpha-Hydroxyethyl)thiamine diphosphate. Pyruvate + Thiamin diphosphate <=> 2-(alpha-Hydroxyethyl)thiamine diphosphate + CO2 (R00014, EC 1.2.4.1). Catalysed by pyruvate dehydrogenase E1 component subunit alpha: pdhA (CT43_CH3978); pyruvate dehydrogenase E1 component subunit beta: pdhB (CT43_CH3977).
2. 2-(alpha-Hydroxyethyl)thiamine diphosphate + Enzyme N6-(lipoyl)lysine <=> [Dihydrolipoyllysine-residue acetyltransferase] S-acetyldihydrolipoyllysine + Thiamin diphosphate (R03270, EC 1.2.4.1). Catalysed by pyruvate dehydrogenase E1 component subunit alpha: pdhA; pyruvate dehydrogenase E1 component subunit beta: pdhB.
3. [Dihydrolipoyllysine-residue acetyltransferase] S-acetyldihydrolipoyllysine <=> Acetyl-CoA + Enzyme N6-(dihydrolipoyl)lysine. Acetyl-CoA + Enzyme N6-(dihydrolipoyl)lysine <=> CoA + [Dihydrolipoyllysine-residue acetyltransferase] S-acetyldihydrolipoyllysine (R02569, EC 2.3.1.12). Catalysed by pyruvate dehydrogenase E2 component (dihydrolipoyllysine-residue acetyltransferase): acoC (CT43_CH2764), pdhC (CT43_CH3976).
* Alternative to steps 1-3: Pyruvate => Acetyl-CoA. Pyruvate + CoA + NAD+ <=> Acetyl-CoA + CO2 + NADH + H+ (R00209, EC 1.2.1.104). Catalysed by pyruvate dehydrogenase E1 component subunit alpha: pdhA; pyruvate dehydrogenase E1 component subunit beta: pdhB; dihydrolipoyl dehydrogenase: acoL, pdhD, bfmbC; pyruvate dehydrogenase E2 component (dihydrolipoyllysine-residue acetyltransferase): acoC, pdhC. Alternatively: 2 Reduced ferredoxin + Acetyl-CoA + CO2 + 2 H+ <=> 2 Oxidized ferredoxin + Pyruvate + CoA (R01196, EC 1.2.7.11). Catalysed by 2-oxoglutarate/2-oxoacid ferredoxin oxidoreductase subunit alpha: CT43_CH3717; 2-oxoglutarate/2-oxoacid ferredoxin oxidoreductase subunit beta: CT43_CH3716.
4. Enzyme N6-(dihydrolipoyl)lysine <=> Enzyme N6-(lipoyl)lysine. Reaction R07618 (acoL, pdhD, bfmbC), as in step 6 of reaction sequence 1.

[Further reactions]
* Oxaloacetate => Phosphoenolpyruvate. ATP + Oxaloacetate <=> ADP + Phosphoenolpyruvate + CO2 (R00341, EC 4.1.1.49). Catalysed by phosphoenolpyruvate carboxykinase (ATP): pckA (CT43_CH4788).
* Pyruvate => Oxaloacetate. ATP + Pyruvate + HCO3- <=> ADP + Orthophosphate + Oxaloacetate (R00344, EC 6.4.1.1). Catalysed by pyruvate carboxylase: pyc (CT43_CH3953).

[Compounds on the reference map, across all species]
Pyruvate; Acetyl-CoA; 2-Oxoglutarate; Oxaloacetate; Succinate; Thiamin diphosphate; Phosphoenolpyruvate; Succinyl-CoA; Fumarate; (S)-Malate; Citrate; Isocitrate; cis-Aconitate; 2-(alpha-Hydroxyethyl)thiamine diphosphate; Oxalosuccinate; 3-Carboxy-1-hydroxypropyl-ThPP; Enzyme N6-(lipoyl)lysine; Enzyme N6-(dihydrolipoyl)lysine; [Dihydrolipoyllysine-residue succinyltransferase] S-succinyldihydrolipoyllysine; [Dihydrolipoyllysine-residue acetyltransferase] S-acetyldihydrolipoyllysine

The pathway described above: Citrate cycle (TCA cycle) - Bacillus thuringiensis serovar chinensis CT-43
KEGG pathway btc00020
Class: Metabolism > Carbohydrate metabolism

The citrate cycle (TCA cycle, Krebs cycle) is an important aerobic pathway for the final steps of the oxidation of carbohydrates and fatty acids. The cycle starts with acetyl-CoA, the activated form of acetate, derived from glycolysis and pyruvate oxidation for carbohydrates and from beta oxidation of fatty acids. The two-carbon acetyl group in acetyl-CoA is transferred to the four-carbon compound of oxaloacetate to form the six-carbon compound of citrate. In a series of reactions two carbons in citrate are oxidized to CO2 and the reaction pathway supplies NADH for use in the oxidative phosphorylation and other metabolic processes. The pathway also supplies important precursor metabolites including 2-oxoglutarate. At the end of the cycle the remaining four-carbon part is transformed back to oxaloacetate. According to the genome sequence data, many organisms seem to lack genes for the full cycle, but contain genes for specific segments.

[Modules complete in this genome]
* Citrate cycle, first carbon oxidation, oxaloacetate => 2-oxoglutarate (M00010)
* Citrate cycle, second carbon oxidation, 2-oxoglutarate => oxaloacetate (M00011)
* Gluconeogenesis, oxaloacetate => fructose-6P (M00003)
* Citrate cycle (TCA cycle, Krebs cycle) (M00009)
* Pyruvate oxidation, pyruvate => acetyl-CoA (M00307)
* Methylcitrate cycle (M00982)

[Related pathways]
* Glycolysis / Gluconeogenesis; Ascorbate and aldarate metabolism; Fatty acid biosynthesis; Fatty acid degradation; Oxidative phosphorylation; Arginine biosynthesis; Alanine, aspartate and glutamate metabolism; Valine, leucine and isoleucine degradation; Tyrosine metabolism; D-Amino acid metabolism; Glyoxylate and dicarboxylate metabolism
